Path2Models BMID000000141113: Cyanoamino acid metabolism
Organism: Tetragenococcus halophilus (strain DSM 20338 / JCM 20259 / NCIMB 9735 / NBRC 12172)
10 reactions and 10 genes.
The model assigns no subsystems; reactions are grouped by the KEGG pathway of their KEGG reaction, so a group may be only a fragment of its pathway. Arrows are two-way because the pipeline did not curate directions.

1. 5,10-Methylenetetrahydrofolate:glycine hydroxymethyltransferase (MNXR2619_i), EC 2.1.2.1
   (6R)-5,10-methylenetetrahydrofolate + H2O + glycine <=> L-serine + (6S)-5,6,7,8-tetrahydrofolate  (intracellular)
   Genes: TEH_01660 or MetaCyc_GJV6_167_MONOMER

2. (5-Glutamyl)-peptide:amino-acid 5-glutamyltransferase (MNXR41383_i), EC 2.3.2.2
   H2O + gamma-Glutamyl-beta-cyanoalanine <=> H(+) + 3-cyano-L-alaninate + L-glutamate  (intracellular)
   Genes: TEH_04820

3. gamma-Glutamyl-beta-aminopropiononitrile amidohydrolase (MNXR59575_i), EC 2.3.2.2
   H2O + gamma-glutamyl-beta-aminopropiononitrile <=> β-aminopropionitrile + L-glutamate  (intracellular)
   Genes: TEH_04820

4. RXN-5341.c (MNXR22682_i), EC 3.2.1.21
   H2O + linamarin <=> beta-D-glucose + 2-hydroxy-2-methylpropanenitrile  (intracellular)
   Genes: TEH_04980 or MetaCyc_GJV6_1164_MONOMER or MetaCyc_GJV6_500_MONOMER

5. RXN-9674.c (MNXR23958_i), EC 3.2.1.21
   beta-D-glucose + (2R)-2-hydroxy-2-methylbutanenitrile <=> lotaustralin + H2O  (intracellular)
   Genes: TEH_04980 or MetaCyc_GJV6_1164_MONOMER or MetaCyc_GJV6_500_MONOMER

6. RXN-9588.c (MNXR12066_i), EC 3.2.1.-, 3.2.1.21
   H2O + dhurrin <=> beta-D-glucose + (S)-4-hydroxymandelonitrile  (intracellular)
   Genes: TEH_04980

7. amygdalin beta-glucosidase (MNXR8496_i), EC 3.2.1.117, 3.2.1.21
   H2O + (R)-amygdalin <=> (R)-prunasin + D-glucopyranose  (intracellular)
   Genes: TEH_04980

8. (R)-Prunasin beta-D-glucohydrolase (MNXR8497_i), EC 3.2.1.118, 3.2.1.21
   H2O + (R)-prunasin <=> mandelonitrile + D-glucopyranose  (intracellular)
   Genes: TEH_04980

9. L-Asparagine amidohydrolase (MNXR842_i), EC 3.5.1.1, 3.5.1.38, 3.5.5.4
   NH4(+) + L-aspartate(1-) <=> L-asparagine zwitterion + H2O  (intracellular)
   Genes: TEH_09540 or TEH_10750 or MetaCyc_GJV6_966_MONOMER

10. L-aspartate:ammonia ligase (AMP-forming) (MNXR844_i), EC 6.3.1.1, 6.3.5.4
   H(+) + diphosphate(3-) + AMP + L-asparagine zwitterion <=> NH4(+) + ATP + L-aspartate(1-)  (intracellular)
   Genes: TEH_09540 or TEH_10750 or MetaCyc_GJV6_1088_MONOMER

Genes: TEH_09540, TEH_10750, MetaCyc_GJV6_966_MONOMER, TEH_01660, MetaCyc_GJV6_167_MONOMER, TEH_04820, TEH_04980, MetaCyc_GJV6_1164_MONOMER, MetaCyc_GJV6_500_MONOMER, MetaCyc_GJV6_1088_MONOMER